miBC2022_Adlercreutzia_agrestimuris_DSM109821-draft (thh32/MiMiC2): threo-tetrahydrobiopterin biosynthesis
Organism: an organism or community that the file does not name
5 reactions and 1 gene.

1. GTP 7,8-8,9-dihydrolase, EC 3.5.4.16
   H2O + GTP -> 2 H+ + Formate + 7,8-Dihydroneopterin 3'-triphosphate  (cytosol)
   Genes: NODE_1_length_816679_cov_539.332728_542500_543054
   KEGG R00424; MetaNetX MNXR100453

2. formamidopyrimidine nucleoside triphosphate amidohydrolase, EC 3.5.4.16
   H2O + Formamidopyrimidine nucleoside triphosphate <-> H+ + Formate + 2,5-Diaminopyrimidine nucleoside triphosphate  (cytosol)
   Genes: NODE_1_length_816679_cov_539.332728_542500_543054
   MetaNetX MNXR105382

3. 2,5-Diaminopyrimidine nucleoside triphosphate mutase, EC 3.5.4.16
   2,5-Diaminopyrimidine nucleoside triphosphate <-> 2,5-Diamino-6-(5'-triphosphoryl-3',4'-trihydroxy-2'-oxopentyl)- amino-4-oxopyrimidine  (cytosol)
   Genes: NODE_1_length_816679_cov_539.332728_542500_543054
   KEGG R05048; MetaNetX MNXR105383

4. 2-Amino-4-hydroxy-6-(erythro-1,2,3-trihydroxypropyl) dihydropteridine triphosphate hydrolase, EC 3.5.4.16
   2,5-Diamino-6-(5'-triphosphoryl-3',4'-trihydroxy-2'-oxopentyl)- amino-4-oxopyrimidine -> H2O + 7,8-Dihydroneopterin 3'-triphosphate  (cytosol)
   Genes: NODE_1_length_816679_cov_539.332728_542500_543054
   KEGG R04639; MetaNetX MNXR105370

5. GTP 8,9-hydrolase, EC 3.5.4.16
   H2O + GTP -> H+ + Formamidopyrimidine nucleoside triphosphate  (cytosol)
   Genes: NODE_1_length_816679_cov_539.332728_542500_543054
   MetaNetX MNXR105308